Peptide metabolism in Escherichia coli O104 H4 str 11 4632 C4
Subsystem of AGORA2 Escherichia coli O104 H4 str 11 4632 C4, a genome-scale metabolic model of Escherichia coli O104 H4 str 11 4632 C4, version 2.01. It holds 18 reactions and 10 genes.

reaction | equation | compartment | EC | gene rule | PMID
Hydrolysis of L-alanyl-L-aspartate | L-alanyl-L-aspartate + H2O ⇌ L-alanine + L-aspartate | cytosol | 3.4.11.23 | (WP_001018194.1 or EUNG_RS00975) or EUNG_RS02490 or EUNG_RS12590 or EUNG_RS21390 or EUNG_RS24890 or EUNG_RS21915 or (EUNG_RS11930 or WP_000133582.1) or (EUNG_RS21915 or EUNG_RS02125) | -
Hydrolysis of L-alanyl-L-glutamine | L-alanyl-L-glutamine + H2O ⇌ L-alanine + L-glutamine | cytosol | 3.4.11.23 | (EUNG_RS00975 or WP_001018194.1) or EUNG_RS02490 or EUNG_RS12590 or EUNG_RS21390 or EUNG_RS24890 or EUNG_RS21915 or (WP_000133582.1 or EUNG_RS11930) or (EUNG_RS02125 or EUNG_RS21915) | -
Hydrolysis of L-alanyl-L-glutamate | L-alanyl-L-glutamate + H2O ⇌ L-alanine + L-glutamate | cytosol | 3.4.11.23 | (EUNG_RS00975 or WP_001018194.1) or EUNG_RS02490 or EUNG_RS12590 or EUNG_RS21390 or EUNG_RS24890 or EUNG_RS21915 or (EUNG_RS11930 or WP_000133582.1) or (EUNG_RS02125 or EUNG_RS21915) | -
Hydrolysis of L-alanylglycine | L-alanylglycine + H2O ⇌ L-alanine + Glycine | cytosol | 3.4.11.23 | (EUNG_RS00975 or WP_001018194.1) or EUNG_RS02490 or EUNG_RS12590 or EUNG_RS21390 or EUNG_RS24890 or EUNG_RS21915 or (EUNG_RS11930 or WP_000133582.1) or (EUNG_RS21915 or EUNG_RS02125) | -
Hydrolysis of L-alanyl-L-histidine | L-alanyl-L-histidine + H2O ⇌ L-alanine + L-histidine | cytosol | 3.4.11.23 | (EUNG_RS00975 or WP_001018194.1) or EUNG_RS02490 or EUNG_RS12590 or EUNG_RS21390 or EUNG_RS24890 or EUNG_RS21915 or (EUNG_RS11930 or WP_000133582.1) or (EUNG_RS02125 or EUNG_RS21915) | -
Hydrolysis of L-alanyl-L-leucine | L-alanyl-L-leucine + H2O ⇌ L-alanine + L-leucine | cytosol | 3.4.11.23 | (WP_001018194.1 or EUNG_RS00975) or EUNG_RS02490 or EUNG_RS12590 or EUNG_RS21390 or EUNG_RS24890 or EUNG_RS21915 or (EUNG_RS11930 or WP_000133582.1) or (EUNG_RS02125 or EUNG_RS21915) | -
Hydrolysis of L-alanyl-L-threonine | L-alanyl-L-threonine + H2O ⇌ L-alanine + L-threonine | cytosol | 3.4.11.23 | (WP_001018194.1 or EUNG_RS00975) or EUNG_RS02490 or EUNG_RS12590 or EUNG_RS21390 or EUNG_RS24890 or EUNG_RS21915 or (WP_000133582.1 or EUNG_RS11930) or (EUNG_RS02125 or EUNG_RS21915) | -
Hydrolysis of L-methionyl-L-alanine | H2O + L-methionyl-L-alanine ⇌ L-alanine + L-methionine | cytosol | 3.4.11.23 | (EUNG_RS00975 or WP_001018194.1) or EUNG_RS02490 or EUNG_RS12590 or EUNG_RS21390 or EUNG_RS24890 or EUNG_RS21915 or (EUNG_RS11930 or WP_000133582.1) or (EUNG_RS21915 or EUNG_RS02125) | -
Hydrolysis of Glycyl-L-methionine | Glycyl-L-methionine + H2O ⇌ Glycine + L-methionine | cytosol | 3.4.11.23 | (EUNG_RS00975 or WP_001018194.1) or EUNG_RS02490 or EUNG_RS12590 or EUNG_RS21390 or EUNG_RS24890 or EUNG_RS21915 or (WP_000133582.1 or EUNG_RS11930) or (EUNG_RS02125 or EUNG_RS21915) | -
Hydrolysis of Glycyl-L-asparagine | Glycyl-L-asparagine + H2O ⇌ L-asparagine + Glycine | cytosol | 3.4.11.23 | (EUNG_RS00975 or WP_001018194.1) or EUNG_RS02490 or EUNG_RS12590 or EUNG_RS21390 or EUNG_RS24890 or EUNG_RS21915 or (EUNG_RS11930 or WP_000133582.1) or (EUNG_RS21915 or EUNG_RS02125) | -
Hydrolysis of Glycyl-L-aspartate | Glycyl-L-aspartate + H2O ⇌ L-aspartate + Glycine | cytosol | 3.4.11.23 | (EUNG_RS00975 or WP_001018194.1) or EUNG_RS02490 or EUNG_RS12590 or EUNG_RS21390 or EUNG_RS24890 or EUNG_RS21915 or (WP_000133582.1 or EUNG_RS11930) or (EUNG_RS21915 or EUNG_RS02125) | -
Hydrolysis of Glycyl-L-glutamine | Glycyl-L-glutamine + H2O ⇌ L-glutamine + Glycine | cytosol | 3.4.11.23 | (WP_001018194.1 or EUNG_RS00975) or EUNG_RS02490 or EUNG_RS12590 or EUNG_RS21390 or EUNG_RS24890 or EUNG_RS21915 or (EUNG_RS11930 or WP_000133582.1) or (EUNG_RS21915 or EUNG_RS02125) | -
Hydrolysis of Glycyl-L-glutamate | Glycyl-L-glutamate + H2O ⇌ L-glutamate + Glycine | cytosol | 3.4.11.23 | (EUNG_RS00975 or WP_001018194.1) or EUNG_RS02490 or EUNG_RS12590 or EUNG_RS21390 or EUNG_RS24890 or EUNG_RS21915 or (WP_000133582.1 or EUNG_RS11930) or (EUNG_RS21915 or EUNG_RS02125) | -
Hydrolysis of Glycylleucine | Glycylleucine + H2O ⇌ Glycine + L-leucine | cytosol | 3.4.11.2 | (WP_001018194.1 or EUNG_RS00975) or EUNG_RS02490 or EUNG_RS12590 or EUNG_RS21390 or EUNG_RS24890 or EUNG_RS21915 or (EUNG_RS11930 or WP_000133582.1) or (EUNG_RS02125 or EUNG_RS21915) | -
Hydrolysis of Glycylphenylalanine | Glycylphenylalanine + H2O ⇌ Glycine + L-phenylalanine | cytosol | 3.4.11.2 | (WP_001018194.1 or EUNG_RS00975) or EUNG_RS02490 or EUNG_RS12590 or EUNG_RS21390 or EUNG_RS24890 or EUNG_RS21915 or (EUNG_RS11930 or WP_000133582.1) or (EUNG_RS21915 or EUNG_RS02125) | -
Hydrolysis of Prolylglycine | Glycylproline + H2O ⇌ Glycine + L-proline | cytosol | 3.4.13.18 | (WP_001018194.1 or EUNG_RS00975) or EUNG_RS02490 or EUNG_RS12590 or EUNG_RS21390 or EUNG_RS24890 or EUNG_RS21915 or (EUNG_RS11930 or WP_000133582.1) or (EUNG_RS21915 or EUNG_RS02125) | -
Hydrolysis of Glycyl-L-tyrosine | Glycyl-L-tyrosine + H2O ⇌ Glycine + L-tyrosine | cytosol | 3.4.11.23 | (EUNG_RS00975 or WP_001018194.1) or EUNG_RS02490 or EUNG_RS12590 or EUNG_RS21390 or EUNG_RS24890 or EUNG_RS21915 or (EUNG_RS11930 or WP_000133582.1) or (EUNG_RS02125 or EUNG_RS21915) | -
Gly-Cys aminopeptidase | Gly-Cys + H2O → L-cysteine + Glycine | cytosol | - | (WP_001018194.1 or EUNG_RS00975) or EUNG_RS02490 or EUNG_RS12590 or EUNG_RS21390 or EUNG_RS24890 or EUNG_RS21915 or (EUNG_RS11930 or WP_000133582.1) or (EUNG_RS02125 or EUNG_RS21915) | -

Genes: WP_001018194.1, EUNG_RS00975, EUNG_RS02490, EUNG_RS12590, EUNG_RS21390, EUNG_RS24890, EUNG_RS21915, EUNG_RS11930, WP_000133582.1, EUNG_RS02125